Model Exported from COBRA Toolbox (hongzhonglu/yeast_GEM_multi_omics_analysis): Transport [c, vm]
Organism: Saccharomyces cerevisiae S288C
13 reactions.

- H2O (s_0803) ⇌ H2O (s_2976) in the cytoplasm. H2O transport, cytoplasm-vacuolar membrane, no gene assigned.
- H+ (s_0794) ⇌ H+ (s_3164) in the cytoplasm. H+ transport, cytoplasm-vacuolar membrane, no gene assigned.
- ATP (s_0434) ⇌ ATP (s_3341) in the cytoplasm. ATP transport, cytoplasm-vacuolar membrane, no gene assigned.
- ADP (s_0394) ⇌ ADP (s_3342) in the cytoplasm. ADP transport, cytoplasm-vacuolar membrane, no gene assigned.
- CO2 (s_0456) ⇌ CO2 (s_3165) in the cytoplasm. carbon dioxide transport, cytoplasm-vacuolar membrane, no gene assigned.
- 1-phosphatidyl-1D-myo-inositol 3,5-bisphosphate (1-16:0, 2-16:1) (s_3416) ⇌ 1-phosphatidyl-1D-myo-inositol 3,5-bisphosphate (1-16:0, 2-16:1) (s_3600) in the cytoplasm. 1-phosphatidyl-1D-myo-inositol 3,5-bisphosphate (1-16:0, 2-16:1) transport, vacuolar membrane-cytoplasm, no gene assigned.
- 1-phosphatidyl-1D-myo-inositol 3,5-bisphosphate (1-16:1, 2-16:1) (s_3417) ⇌ 1-phosphatidyl-1D-myo-inositol 3,5-bisphosphate (1-16:1, 2-16:1) (s_3601) in the cytoplasm. 1-phosphatidyl-1D-myo-inositol 3,5-bisphosphate (1-16:1, 2-16:1) transport, vacuolar membrane-cytoplasm, no gene assigned.
- 1-phosphatidyl-1D-myo-inositol 3,5-bisphosphate (1-18:0, 2-16:1) (s_3418) ⇌ 1-phosphatidyl-1D-myo-inositol 3,5-bisphosphate (1-18:0, 2-16:1) (s_3602) in the cytoplasm. 1-phosphatidyl-1D-myo-inositol 3,5-bisphosphate (1-18:0, 2-16:1) transport, vacuolar membrane-cytoplasm, no gene assigned.
- 1-phosphatidyl-1D-myo-inositol 3,5-bisphosphate (1-18:1, 2-16:1) (s_3419) ⇌ 1-phosphatidyl-1D-myo-inositol 3,5-bisphosphate (1-18:1, 2-16:1) (s_3603) in the cytoplasm. 1-phosphatidyl-1D-myo-inositol 3,5-bisphosphate (1-18:1, 2-16:1) transport, vacuolar membrane-cytoplasm, no gene assigned.
- 1-phosphatidyl-1D-myo-inositol 3,5-bisphosphate (1-16:0, 2-18:1) (s_3420) ⇌ 1-phosphatidyl-1D-myo-inositol 3,5-bisphosphate (1-16:0, 2-18:1) (s_3604) in the cytoplasm. 1-phosphatidyl-1D-myo-inositol 3,5-bisphosphate (1-16:0, 2-18:1) transport, vacuolar membrane-cytoplasm, no gene assigned.
- 1-phosphatidyl-1D-myo-inositol 3,5-bisphosphate (1-16:1, 2-18:1) (s_3421) ⇌ 1-phosphatidyl-1D-myo-inositol 3,5-bisphosphate (1-16:1, 2-18:1) (s_3605) in the cytoplasm. 1-phosphatidyl-1D-myo-inositol 3,5-bisphosphate (1-16:1, 2-18:1) transport, vacuolar membrane-cytoplasm, no gene assigned.
- 1-phosphatidyl-1D-myo-inositol 3,5-bisphosphate (1-18:0, 2-18:1) (s_3422) ⇌ 1-phosphatidyl-1D-myo-inositol 3,5-bisphosphate (1-18:0, 2-18:1) (s_3606) in the cytoplasm. 1-phosphatidyl-1D-myo-inositol 3,5-bisphosphate (1-18:0, 2-18:1) transport, vacuolar membrane-cytoplasm, no gene assigned.
- 1-phosphatidyl-1D-myo-inositol 3,5-bisphosphate (1-18:1, 2-18:1) (s_3423) ⇌ 1-phosphatidyl-1D-myo-inositol 3,5-bisphosphate (1-18:1, 2-18:1) (s_3607) in the cytoplasm. 1-phosphatidyl-1D-myo-inositol 3,5-bisphosphate (1-18:1, 2-18:1) transport, vacuolar membrane-cytoplasm, no gene assigned.